Ubiquinone and other terpenoid-quinone biosynthesis in Faecalibacterium prausnitzii 2 (metagenomic species pangenome msp_0893)
Subsystem of Gut microbiome atlas model msp_0893, a genome-scale metabolic model of Faecalibacterium prausnitzii 2 (metagenomic species pangenome msp_0893). It holds 5 reactions.
The model file names no subsystems; reactions are grouped by the subsystem or pathway that their identifiers have in BiGG, VMH, KEGG or MetaCyc, so a group may be only a fragment of its pathway.

1. L-Tyrosine:2-oxoglutarate aminotransferase (rxn00527), EC 2.6.1.1, 2.6.1.1, 2.6.1.9, 2.6.1.5, 2.6.1.57, 2.6.1.9
   2-Oxoglutarate + L-Tyrosine ⇌ L-Glutamate + p-hydroxyphenylpyruvate  (cytosol)

2. 4-Coumarate:CoA ligase (AMP-forming) (rxn01182), EC 6.2.1.12
   ATP + CoA + H+ + 4-Coumarate → PPi + AMP + 4-Coumaroyl-CoA  (cytosol)

3. O-Succinylbenzoate:CoA ligase (AMP-forming) (rxn02831), EC 6.2.1.26
   ATP + CoA + H+ + Succinylbenzoate → PPi + AMP + Succinylbenzoyl-CoA  (cytosol)

4. rxn04673, EC 2.5.1.-
   1-4-Dihydroxy-2-naphthoate + Phytyl diphosphate → CO2 + PPi + H+ + Demethylphylloquinone  (cytosol)

5. 2-succinyl-5-enolpyruvyl-6-hydroxy-3-cyclohexene-1-carboxylate (rxn11702), EC 2.2.1.9
   2-Oxoglutarate + H+ + Isochorismate → CO2 + 2-Succinyl-5-enolpyruvyl-6-hydroxy-3-cyclohexene-1-carboxylate  (cytosol)